Generated from BioCyc Pathway/Genome Database (Guilouf/Stage_IRISA): GALACTUROCAT-PWY, GALACT-GLUCUROCAT-PWY
Organism: Bacillus subtilis subsp. subtilis str. 168
3 reactions and 3 genes.

1. D-Galacturonate ketol-isomerase, EC 5.3.1.12
   aldehydo-D-galacturonate → D-tagaturonate  (CCO-CYTOSOL)
   Genes: uxaC

2. D-Altronate:NAD+ 3-oxidoreductase, EC 1.1.1.58
   H+ + NADH + D-tagaturonate → NAD+ + D-altronate  (CCO-CYTOSOL)
   Genes: uxaB

3. D-Altronate hydro-lyase, EC 4.2.1.7
   D-altronate → H2O + 2-dehydro-3-deoxy-D-gluconate  (CCO-CYTOSOL)
   Genes: uxaA

Genes: uxaC, uxaA, uxaB